One subsystem of GCA_030284685.1 (dienerlab/2026_strain_course), a genome-scale metabolic model of an organism or community that the file does not name: 15 reactions and 3 genes.

1. acetyl-CoA:oxaloacetate C-acetyltransferase (thioester-hydrolysing), EC 2.3.3.3, 2.3.3.16, 2.3.3.1
   H2O + Acetyl-CoA + Oxaloacetate -> H+ + CoA + Citrate  (cytosol)
   Genes: JASUZV010000005_1_63

2. citrate hydroxymutase, EC 4.2.1.3
   Citrate <-> Isocitrate  (cytosol)
   Genes: JASUZV010000005_1_64

3. Isocitrate:NADP+ oxidoreductase (decarboxylating), EC 1.1.1.42
   NADP + Isocitrate -> CO2 + NADPH + 2-Oxoglutarate  (cytosol)
   Genes: JASUZV010000005_1_62

4. Isocitrate:NADP+ oxidoreductase (decarboxylating), EC 1.1.1.42
   NADP + Isocitrate <-> H+ + NADPH + Oxalosuccinate  (cytosol)
   Genes: JASUZV010000005_1_62

5. oxalosuccinate carboxy-lyase (2-oxoglutarate-forming), EC 1.1.1.42
   H+ + Oxalosuccinate -> CO2 + 2-Oxoglutarate  (cytosol)
   Genes: JASUZV010000005_1_62

6. Isocitrate:NADP+ oxidoreductase, EC 1.1.1.42
   NADP + D-threo-Isocitric acid <-> H+ + NADPH + Oxalosuccinate  (cytosol)
   Genes: JASUZV010000005_1_62

7. Isocitrate:NADP+ oxidoreductase, EC 1.1.1.42
   NADP + D-erythro-Isocitric acid <-> H+ + NADPH + Oxalosuccinate  (cytosol)
   Genes: JASUZV010000005_1_62

8. isocitrate hydro-lyase (cis-aconitate-forming), EC 4.2.1.3
   Isocitrate <-> H2O + cis-Aconitate  (cytosol)
   Genes: JASUZV010000005_1_64

9. citrate hydro-lyase (cis-aconitate-forming), EC 4.2.1.3
   Citrate <-> H2O + cis-Aconitate  (cytosol)
   Genes: JASUZV010000005_1_64

10. isocitrate hydro-lyase (cis-aconitate-forming), EC 4.2.1.3
   D-threo-Isocitric acid <-> H2O + cis-Aconitate  (cytosol)
   Genes: JASUZV010000005_1_64

11. isocitrate hydro-lyase (cis-aconitate-forming), EC 4.2.1.3
   D-erythro-Isocitric acid <-> H2O + cis-Aconitate  (cytosol)
   Genes: JASUZV010000005_1_64

12. citrate hydroxymutase, EC 4.2.1.3
   Citrate <-> D-threo-Isocitric acid  (cytosol)
   Genes: JASUZV010000005_1_64

13. Isocitrate:NADP+ oxidoreductase (decarboxylating), EC 1.1.1.42
   NADP + D-threo-Isocitric acid -> CO2 + NADPH + 2-Oxoglutarate  (cytosol)
   Genes: JASUZV010000005_1_62

14. citrate hydroxymutase, EC 4.2.1.3
   Citrate <-> D-erythro-Isocitric acid  (cytosol)
   Genes: JASUZV010000005_1_64

15. Isocitrate:NADP+ oxidoreductase (decarboxylating), EC 1.1.1.42
   NADP + D-erythro-Isocitric acid -> CO2 + NADPH + 2-Oxoglutarate  (cytosol)
   Genes: JASUZV010000005_1_62

Genes: JASUZV010000005_1_62, JASUZV010000005_1_63, JASUZV010000005_1_64

Subsystem: TCA cycle VI (Helicobacter)